blankName (saracardoso/Metabolic_Models): Transport reactions (part 1 of 21)
Organism: Homo sapiens
4034 reactions and 586 genes.

reaction | equation | compartment | EC | gene rule | PMID
MAR07294 | glucosyl-(alpha-D-mannosyl)6-beta-D-mannosyl-diacetylchitobiosyl-L-asparagine (protein) [endoplasmic reticulum] => glucosyl-(alpha-D-mannosyl)6-beta-D-mannosyl-diacetylchitobiosyl-L-asparagine (protein) [Golgi apparatus] | several | - | - | -
MAR07295 | (alpha-D-Glucosyl)3-(alpha-D-mannosyl)8-beta-D-mannosyl-diacetylchitobiosyl-L-asparagine (protein) [endoplasmic reticulum] => (alpha-D-Glucosyl)3-(alpha-D-mannosyl)8-beta-D-mannosyl-diacetylchitobiosyl-L-asparagine (protein) [Golgi apparatus] | several | - | - | - Closed in the default model.
MAR07296 | (alpha-D-Glucosyl)2-(alpha-D-mannosyl)8-beta-D-mannosyl-diacetylchitobiosyl-L-asparagine (protein) [endoplasmic reticulum] => (alpha-D-Glucosyl)2-(alpha-D-mannosyl)8-beta-D-mannosyl-diacetylchitobiosyl-L-asparagine (protein) [Golgi apparatus] | several | - | - | - Closed in the default model.
MAR07297 | (alpha-D-Glucosyl)-(alpha-D-mannosyl)8-beta-D-mannosyl-diacetylchitobiosyl-L-asparagine (protein) [endoplasmic reticulum] => (alpha-D-Glucosyl)-(alpha-D-mannosyl)8-beta-D-mannosyl-diacetylchitobiosyl-L-asparagine (protein) [Golgi apparatus] | several | - | - | - Closed in the default model.
MAR07298 | glucosyl-(alpha-D-mannosyl)7-beta-D-mannosyl-diacetylchitobiosyl-L-asparagine, isoform B (protein) [endoplasmic reticulum] => glucosyl-(alpha-D-mannosyl)7-beta-D-mannosyl-diacetylchitobiosyl-L-asparagine, isoform B (protein) [Golgi apparatus] | several | - | - | -
MAR07299 | glucosyl-(alpha-D-mannosyl)7-beta-D-mannosyl-diacetylchitobiosyl-L-asparagine, isoform C (protein) [endoplasmic reticulum] => glucosyl-(alpha-D-mannosyl)7-beta-D-mannosyl-diacetylchitobiosyl-L-asparagine, isoform C (protein) [Golgi apparatus] | several | - | - | - Closed in the default model.
MAR07300 | (alpha-D-mannosyl)7-beta-D-mannosyl-diacetylchitobiosyl-L-asparagine, isoform B (protein) [endoplasmic reticulum] => (alpha-D-mannosyl)7-beta-D-mannosyl-diacetylchitobiosyl-L-asparagine, isoform B (protein) [Golgi apparatus] | several | - | - | -
MAR02514 | (4Z,7Z,10Z,13Z,16Z,19Z)-docosahexaenoyl-CoA [cytosol] <=> (4Z,7Z,10Z,13Z,16Z,19Z)-docosahexaenoyl-CoA [peroxisome] | several | - | - | -
MAR02412 | (4Z,7Z,10Z,13Z,16Z)-docosapentaenoyl-CoA [cytosol] <=> (4Z,7Z,10Z,13Z,16Z)-docosapentaenoyl-CoA [peroxisome] | several | - | - | -
MAR03106 | acetyl-CoA [cytosol] <=> acetyl-CoA [peroxisome] | several | - | - | -
MAR03481 | phytanoyl-CoA [cytosol] <=> phytanoyl-CoA [peroxisome] | several | - | SCP2 | -
MAR03517 | 4(R),8-dimethyl-nonanoyl-CoA [cytosol] <=> 4(R),8-dimethyl-nonanoyl-CoA [peroxisome] | several | - | - | -
MAR01619 | 3alpha,7alpha,12alpha-trihydroxy-5beta-cholestanate [cytosol] => 3alpha,7alpha,12alpha-trihydroxy-5beta-cholestanate [endoplasmic reticulum] | several | 6.2.1.7 | SLC27A5 or SLC27A2 | 12543708 Closed in the default model.
MAR01620 | 3alpha,7alpha,12alpha-trihydroxy-5beta-cholestanate [cytosol] => 3alpha,7alpha,12alpha-trihydroxy-5beta-cholestanate [mitochondria] | several | 6.2.1.7 | SLC27A5 or SLC27A2 | 12543708 Closed in the default model.
MAR01779: Lipid, Flip-Flop Intracellular Transport | 3alpha,7alpha,12alpha-trihydroxy-5beta-cholestanate [mitochondria] => 3alpha,7alpha,12alpha-trihydroxy-5beta-cholestanate [peroxisome] | several | 2.3.1.21 | - | 12840657 Closed in the default model.
MAR01622 | 3alpha,7alpha,12alpha-trihydroxy-5beta-cholestanate [cytosol] + ATP [cytosol] + H2O [cytosol] => 3alpha,7alpha,12alpha-trihydroxy-5beta-cholestanate [peroxisome] + ADP [cytosol] + H+ [cytosol] + Pi [cytosol] | several | - | ABCD3 | 17173541 Closed in the default model.
MAR01623 | 3alpha,7alpha,12alpha-trihydroxy-5beta-cholestanate [cytosol] => 3alpha,7alpha,12alpha-trihydroxy-5beta-cholestanate [peroxisome] | several | - | - | - Closed in the default model.
MAR01629 | 25(R)THCA-CoA [cytosol] <=> 25(R)THCA-CoA [peroxisome] | several | 1.14.13.95 | CYP8B1 | 12543708
MAR01630 | 25(R)THCA-CoA [cytosol] <=> 25(R)THCA-CoA [mitochondria] | several | 1.14.13.95 | CYP8B1 | 12543708
MAR01631 | 25(R)THCA-CoA [cytosol] => 25(R)THCA-CoA [endoplasmic reticulum] | several | 1.14.13.95 | CYP8B1 | 12543708 Closed in the default model.
MAR02285: Postulated Transport Reaction | 25(R)THCA-CoA [endoplasmic reticulum] + ATP [endoplasmic reticulum] + H2O [endoplasmic reticulum] => 25(R)THCA-CoA [peroxisome] + ADP [endoplasmic reticulum] + H+ [endoplasmic reticulum] + Pi [endoplasmic reticulum] | several | - | - | 12543708, 17034878 Closed in the default model.
MAR01665 | cholate [peroxisome] => cholate [cytosol] | several | 6.2.1.7 | SLC27A5 or SLC27A2 | 12543708
MAR01850 | cholate [cytosol] <=> cholate [endoplasmic reticulum] | several | - | - | 15975683
MAR08658 | ATP [cytosol] + cholate [cytosol] + H2O [cytosol] => ADP [cytosol] + cholate [extracellular] + H+ [cytosol] + Pi [cytosol] | several | - | ABCB11 or ABCC3 | - Closed in the default model.
MAR08659 | cholate [extracellular] + HCO3- [cytosol] => cholate [cytosol] + HCO3- [extracellular] | several | - | SLCO1A2 or SLCO1B3 or SLCO1B1 | - Closed in the default model.
MAR01899 | HCO3- [cytosol] + noradrenaline [extracellular] + S-glutathionyl-2-4-dinitrobenzene [cytosol] <=> HCO3- [extracellular] + noradrenaline [cytosol] + S-glutathionyl-2-4-dinitrobenzene [extracellular] | several | - | SLC7A9 or SLCO1A2 or SLCO1B3 | 14579113
MAR01901 | glutathionyl-leukotriene C4 [cytosol] + HCO3- [cytosol] + serotonin [extracellular] <=> glutathionyl-leukotriene C4 [extracellular] + HCO3- [extracellular] + serotonin [cytosol] | several | - | SLC7A9 or SLCO1A2 or SLCO1B3 | 14579113
MAR06068 | glutathionyl-leukotriene C4 [cytosol] + HCO3- [cytosol] + lithocholate [extracellular] <=> glutathionyl-leukotriene C4 [extracellular] + HCO3- [extracellular] + lithocholate [cytosol] | several | - | SLCO1A2 and SLCO1B3 | 11076394, 11076396, 14579113
MAR06071 | glutathionyl-leukotriene C4 [cytosol] + HCO3- [cytosol] + taurolithocholate [extracellular] <=> glutathionyl-leukotriene C4 [extracellular] + HCO3- [extracellular] + taurolithocholate [cytosol] | several | - | SLCO1A2 and SLCO1B3 | 11076394, 11076396, 14579113
MAR06077 | glutathionyl-leukotriene C4 [cytosol] + HCO3- [cytosol] + ursodeoxycholate [extracellular] <=> glutathionyl-leukotriene C4 [extracellular] + HCO3- [extracellular] + ursodeoxycholate [cytosol] | several | - | SLCO1A2 and SLCO1B3 | 11076394, 11076396, 14579113
MAR06080 | glutathionyl-leukotriene C4 [cytosol] + HCO3- [cytosol] + tauroursodeoxycholate [extracellular] <=> glutathionyl-leukotriene C4 [extracellular] + HCO3- [extracellular] + tauroursodeoxycholate [cytosol] | several | - | SLCO1A2 and SLCO1B3 | 11076394, 11076396, 14579113
MAR06083 | glutathionyl-leukotriene C4 [cytosol] + glycoursodeoxycholate [extracellular] + HCO3- [cytosol] <=> glutathionyl-leukotriene C4 [extracellular] + glycoursodeoxycholate [cytosol] + HCO3- [extracellular] | several | - | SLCO1A2 and SLCO1B3 | 11076394, 11076396, 14579113
MAR06086 | glutathionyl-leukotriene C4 [cytosol] + HCO3- [cytosol] + sulfoglycolithocholate [extracellular] <=> glutathionyl-leukotriene C4 [extracellular] + HCO3- [extracellular] + sulfoglycolithocholate [cytosol] | several | - | SLCO1A2 and SLCO1B3 | 11076394, 11076396, 14579113
MAR06089 | glutathionyl-leukotriene C4 [cytosol] + HCO3- [cytosol] + sulfotaurolithocholate [extracellular] <=> glutathionyl-leukotriene C4 [extracellular] + HCO3- [extracellular] + sulfotaurolithocholate [cytosol] | several | - | SLCO1A2 and SLCO1B3 | 11076394, 11076396, 14579113
MAR06111 | glutathionyl-leukotriene C4 [cytosol] + HCO3- [cytosol] + thyroxine [extracellular] <=> glutathionyl-leukotriene C4 [extracellular] + HCO3- [extracellular] + thyroxine [cytosol] | several | - | SLCO1A2 and SLCO1B3 | 14579113, 11076396
MAR06139 | glutathionyl-leukotriene C4 [cytosol] + HCO3- [cytosol] + LTD4 [extracellular] <=> glutathionyl-leukotriene C4 [extracellular] + HCO3- [extracellular] + LTD4 [cytosol] | several | - | SLCO1B1 | 14579113, 11076396
MAR06142 | 20-hydroxy-arachidonate [cytosol] + glutathionyl-leukotriene C4 [extracellular] + HCO3- [extracellular] => 20-hydroxy-arachidonate [extracellular] + glutathionyl-leukotriene C4 [cytosol] + HCO3- [cytosol] | several | - | SLCO1B1 | 14579113, 11076396 Closed in the default model.
MAR01898 | glutathionyl-leukotriene C4 [cytosol] + HCO3- [cytosol] + noradrenaline [extracellular] => glutathionyl-leukotriene C4 [extracellular] + HCO3- [extracellular] + noradrenaline [cytosol] | several | - | SLC7A9 or SLCO1A2 or SLCO1B3 | 14579113 Closed in the default model.
MAR06151 | glutathionyl-leukotriene C4 [cytosol] + HCO3- [cytosol] + leukotriene B4 [extracellular] <=> glutathionyl-leukotriene C4 [extracellular] + HCO3- [extracellular] + leukotriene B4 [cytosol] | several | - | SLCO1B1 | 14579113, 11076396
MAR06157 | glutathionyl-leukotriene C4 [cytosol] + HCO3- [cytosol] + leukotriene F4 [extracellular] <=> glutathionyl-leukotriene C4 [extracellular] + HCO3- [extracellular] + leukotriene F4 [cytosol] | several | - | SLCO1B1 | 14579113, 11076396
MAR06160 | bilirubin-monoglucuronoside [extracellular] + glutathionyl-leukotriene C4 [cytosol] + HCO3- [cytosol] <=> bilirubin-monoglucuronoside [cytosol] + glutathionyl-leukotriene C4 [extracellular] + HCO3- [extracellular] | several | - | SLCO1B1 | 14579113, 11076396
MAR06258 | bilirubin-monoglucuronoside [cytosol] => bilirubin-monoglucuronoside [extracellular] | several | - | SLC22A10 | 12883891, 12856180, 11023036, 1554704, 18021224, 4553030, 793184, 8725559, 8781017, 12739169 Closed in the default model.
MAR06107 | bilirubin-monoglucuronoside [extracellular] + GSH [cytosol] + HCO3- [cytosol] => bilirubin-monoglucuronoside [cytosol] + GSH [extracellular] + HCO3- [extracellular] | several | - | SLCO1B1 | 11076394, 11076396, 14579113 Closed in the default model.
MAR08633 | ATP [cytosol] + bilirubin-monoglucuronoside [cytosol] + H2O [cytosol] => ADP [cytosol] + bilirubin-monoglucuronoside [extracellular] + H+ [cytosol] + Pi [cytosol] | several | - | ABCC1 | -
MAR06161 | bilirubin-monoglucuronoside [extracellular] + HCO3- [cytosol] + S-glutathionyl-2-4-dinitrobenzene [cytosol] => bilirubin-monoglucuronoside [cytosol] + HCO3- [extracellular] + S-glutathionyl-2-4-dinitrobenzene [extracellular] | several | - | SLCO1B1 | 14579113, 11076396 Closed in the default model.
MAR00090: Glucuronidated Compound Transport | bilirubin-monoglucuronoside [cytosol] <=> bilirubin-monoglucuronoside [endoplasmic reticulum] | several | - | - | -
MAR01897 | ATP [endoplasmic reticulum] + bilirubin-monoglucuronoside [endoplasmic reticulum] + H2O [endoplasmic reticulum] => ADP [endoplasmic reticulum] + bilirubin-monoglucuronoside [extracellular] + H+ [endoplasmic reticulum] + Pi [endoplasmic reticulum] | several | - | ABCC2 or ABCC1 | 16983557, 16847695
MAR06162 | bilirubin-monoglucuronoside [extracellular] + HCO3- [cytosol] + S-glutathionyl-ethacrynic acid [cytosol] => bilirubin-monoglucuronoside [cytosol] + HCO3- [extracellular] + S-glutathionyl-ethacrynic acid [extracellular] | several | - | SLCO1B1 | 14579113, 11076396 Closed in the default model.
MAR06060 | GSH [cytosol] + HCO3- [cytosol] + lithocholate [extracellular] <=> GSH [extracellular] + HCO3- [extracellular] + lithocholate [cytosol] | several | - | SLCO1A2 and SLCO1B3 | 11076394, 11076396, 14579113
MAR06095 | bilirubin [extracellular] + GSH [cytosol] + HCO3- [cytosol] <=> bilirubin [cytosol] + GSH [extracellular] + HCO3- [extracellular] | several | - | SLCO1A2 and SLCO1B3 | 11076394, 11076396, 14579113
MAR04765 | bilirubin [cytosol] <=> bilirubin [endoplasmic reticulum] | several | - | - | 12883891, 12856180, 11023036, 1554704, 18021224, 4553030, 793184, 8725559, 8781017, 12739169
MAR05004 | bilirubin [cytosol] + Na+ [cytosol] => bilirubin [endoplasmic reticulum] + Na+ [endoplasmic reticulum] | several | - | CP | 11023036, 1554704, 18021224, 4553030, 8725559 Closed in the default model.
MAR06220 | 20-hydroxy-arachidonate [cytosol] + GSH [extracellular] + HCO3- [extracellular] => 20-hydroxy-arachidonate [extracellular] + GSH [cytosol] + HCO3- [cytosol] | several | - | SLCO2A1 | 11076394, 11076396, 14579113 Closed in the default model.
MAR08771 | ATP [cytosol] + GSH [cytosol] + H2O [cytosol] => ADP [cytosol] + GSH [mitochondria] + H+ [cytosol] + Pi [cytosol] | several | - | - | - Closed in the default model.
MAR06391 | AKG [cytosol] + GSH [mitochondria] <=> AKG [mitochondria] + GSH [cytosol] | several | - | SLC25A11 | 15845418
MAR08022 | AKG [cytosol] + L-2-aminoadipate [mitochondria] <=> AKG [mitochondria] + L-2-aminoadipate [cytosol] | several | - | SLC25A21 | -
MAR04237 | 2-oxoadipate [cytosol] + AKG [mitochondria] => 2-oxoadipate [mitochondria] + AKG [cytosol] | several | - | SLC25A21 | 14598172 Closed in the default model.
MAR06014 | AKG [cytosol] + pyruvate [extracellular] => AKG [extracellular] + pyruvate [cytosol] | several | - | SLC16A8 or SLC16A6 or SLC16A7 or SLC16A3 or SLC16A1 or SLC16A4 or SLC16A5 | 12739169 Closed in the default model.
MAR04933 | AKG [extracellular] + Na+ [extracellular] => AKG [cytosol] + Na+ [cytosol] | several | - | SLC25A19 | 11287335, 11327718
MAR06022 | acetate [extracellular] + AKG [cytosol] => acetate [cytosol] + AKG [extracellular] | several | - | SLC16A8 or SLC16A6 or SLC16A7 or SLC16A3 or SLC16A1 or SLC16A4 or SLC16A5 | 12739169 Closed in the default model.
MAR06001 | acetate [cytosol] + acetoacetate [extracellular] <=> acetate [extracellular] + acetoacetate [cytosol] | several | - | SLC16A8 or SLC16A6 or SLC16A7 or SLC16A3 or SLC16A1 or SLC16A4 or SLC16A5 | 12739169
MAR04934 | acetate [extracellular] + Na+ [extracellular] => acetate [cytosol] + Na+ [cytosol] | several | - | - | 12107270, 12739169, 12829793, 17245649, 18375207, 8476015, 8557697, 9786900 Closed in the default model.
MAR06015 | acetate [cytosol] + pyruvate [extracellular] => acetate [extracellular] + pyruvate [cytosol] | several | - | SLC16A8 or SLC16A6 or SLC16A7 or SLC16A3 or SLC16A1 or SLC16A4 or SLC16A5 | 12739169 Closed in the default model.
MAR04935 | acetate [extracellular] + H+ [extracellular] => acetate [cytosol] + H+ [cytosol] | several | - | SLC16A8 or SLC16A6 or SLC16A7 or SLC16A3 or SLC16A1 or SLC16A4 or SLC16A5 | 12107270, 12739169, 12829793, 17173541, 17245649, 18305372, 18375207, 8476015, 8557697, 9651205, 9786900 Closed in the default model.
MAR06031 | acetate [cytosol] + formate [extracellular] => acetate [extracellular] + formate [cytosol] | several | - | SLC16A8 or SLC16A6 or SLC16A7 or SLC16A3 or SLC16A1 or SLC16A4 or SLC16A5 | 12739169 Closed in the default model.
MAR06008 | 2-hydroxybutyrate [cytosol] + acetate [extracellular] => 2-hydroxybutyrate [extracellular] + acetate [cytosol] | several | - | SLC16A8 or SLC16A6 or SLC16A7 or SLC16A3 or SLC16A1 or SLC16A4 or SLC16A5 | 12739169 Closed in the default model.
MAR06006 | 2-hydroxybutyrate [cytosol] + acetoacetate [extracellular] <=> 2-hydroxybutyrate [extracellular] + acetoacetate [cytosol] | several | - | SLC16A8 or SLC16A6 or SLC16A7 or SLC16A3 or SLC16A1 or SLC16A4 or SLC16A5 | 12739169
MAR06054 | (R)-3-hydroxybutanoate [cytosol] + 2-hydroxybutyrate [extracellular] => (R)-3-hydroxybutanoate [extracellular] + 2-hydroxybutyrate [cytosol] | several | - | SLC16A8 or SLC16A6 or SLC16A7 or SLC16A3 or SLC16A1 or SLC16A4 or SLC16A5 | 12739169 Closed in the default model.
MAR05018 | (R)-3-hydroxybutanoate [extracellular] + H+ [extracellular] => (R)-3-hydroxybutanoate [cytosol] + H+ [cytosol] | several | - | SLC16A8 or SLC16A6 or SLC16A7 or SLC16A3 or SLC16A1 or SLC16A4 or SLC16A5 | 12739169, 18305372 Closed in the default model.
MAR06021 | (R)-3-hydroxybutanoate [cytosol] + pyruvate [extracellular] => (R)-3-hydroxybutanoate [extracellular] + pyruvate [cytosol] | several | - | SLC16A8 or SLC16A6 or SLC16A7 or SLC16A3 or SLC16A1 or SLC16A4 or SLC16A5 | 12739169 Closed in the default model.
MAR06036 | (R)-3-hydroxybutanoate [cytosol] + acetate [extracellular] <=> (R)-3-hydroxybutanoate [extracellular] + acetate [cytosol] | several | - | SLC16A8 or SLC16A6 or SLC16A7 or SLC16A3 or SLC16A1 or SLC16A4 or SLC16A5 | 12739169
MAR06032 | acetate [cytosol] + propanoate [extracellular] => acetate [extracellular] + propanoate [cytosol] | several | - | SLC16A8 or SLC16A6 or SLC16A7 or SLC16A3 or SLC16A1 or SLC16A4 or SLC16A5 | 12739169 Closed in the default model.
MAR06033 | acetate [extracellular] + L-lactate [cytosol] => acetate [cytosol] + L-lactate [extracellular] | several | - | SLC16A8 or SLC16A6 or SLC16A7 or SLC16A3 or SLC16A1 or SLC16A4 or SLC16A5 | 12739169 Closed in the default model.
MAR06034 | acetate [cytosol] + butyrate [extracellular] => acetate [extracellular] + butyrate [cytosol] | several | - | SLC16A8 or SLC16A6 or SLC16A7 or SLC16A3 or SLC16A1 or SLC16A4 or SLC16A5 | 12739169 Closed in the default model.
MAR06019 | butyrate [cytosol] + pyruvate [extracellular] <=> butyrate [extracellular] + pyruvate [cytosol] | several | - | SLC16A8 or SLC16A6 or SLC16A7 or SLC16A3 or SLC16A1 or SLC16A4 or SLC16A5 | 12739169
MAR00155 | butyrate [extracellular] => butyrate [cytosol] | several | - | SLC27A6 or FABP3 or SLC27A1 or CD36 or SLC27A3 or FABP2 or FABP1 or FABP7 or FABP5 or SLC27A4 or FABP6 or FABP4 or FABP12 or FABP9 | - Closed in the default model.
MAR06039 | butyrate [cytosol] + formate [extracellular] => butyrate [extracellular] + formate [cytosol] | several | - | SLC16A8 or SLC16A6 or SLC16A7 or SLC16A3 or SLC16A1 or SLC16A4 or SLC16A5 | 12739169 Closed in the default model.
MAR06012 | 2-hydroxybutyrate [cytosol] + butyrate [extracellular] => 2-hydroxybutyrate [extracellular] + butyrate [cytosol] | several | - | SLC16A8 or SLC16A6 or SLC16A7 or SLC16A3 or SLC16A1 or SLC16A4 or SLC16A5 | 12739169 Closed in the default model.
MAR08075 | 2-hydroxybutyrate [extracellular] + H+ [extracellular] => 2-hydroxybutyrate [cytosol] + H+ [cytosol] | several | - | SLC16A7 or SLC16A3 or SLC16A1 | -
MAR06007 | 2-hydroxybutyrate [cytosol] + pyruvate [extracellular] => 2-hydroxybutyrate [extracellular] + pyruvate [cytosol] | several | - | SLC16A8 or SLC16A6 or SLC16A7 or SLC16A3 or SLC16A1 or SLC16A4 or SLC16A5 | 12739169 Closed in the default model.
MAR06020 | pyruvate [cytosol] + retinoate [extracellular] => pyruvate [extracellular] + retinoate [cytosol] | several | - | SLC16A8 or SLC16A6 or SLC16A7 or SLC16A3 or SLC16A1 or SLC16A4 or SLC16A5 | 12739169 Closed in the default model.
MAR04928 | H+ [extracellular] + pyruvate [extracellular] => H+ [cytosol] + pyruvate [cytosol] | several | - | SLC16A8 or SLC16A6 or SLC16A7 or SLC16A3 or SLC16A1 or SLC16A4 or SLC16A5 | 12739169, 18305372 Closed in the default model.
MAR04926 | H+ [cytosol] + pyruvate [cytosol] => H+ [mitochondria] + pyruvate [mitochondria] | several | - | MPC1 or MPC2 or MPC1L | 12739169, 18305372
MAR05426 | acetoacetate [cytosol] + pyruvate [mitochondria] => acetoacetate [mitochondria] + pyruvate [cytosol] | several | - | - | - Closed in the default model.
MAR04930 | H+ [cytosol] + pyruvate [cytosol] <=> H+ [peroxisome] + pyruvate [peroxisome] | several | - | SLC16A8 or SLC16A6 or SLC16A7 or SLC16A3 or SLC16A1 or SLC16A4 or SLC16A5 | 12739169, 18305372
MAR06000 | acetoacetate [cytosol] + pyruvate [extracellular] => acetoacetate [extracellular] + pyruvate [cytosol] | several | - | SLC16A8 or SLC16A6 or SLC16A7 or SLC16A3 or SLC16A1 or SLC16A4 or SLC16A5 | 12739169 Closed in the default model.
MAR04976 | acetoacetate [extracellular] + H+ [extracellular] => acetoacetate [cytosol] + H+ [cytosol] | several | - | SLC16A8 or SLC16A6 or SLC16A7 or SLC16A3 or SLC16A1 or SLC16A4 or SLC16A5 | 12107270, 12739169, 12829793, 17173541, 17245649, 18305372, 18375207, 8476015, 8557697, 9786900 Closed in the default model.
MAR06002 | acetoacetate [cytosol] + formate [extracellular] => acetoacetate [extracellular] + formate [cytosol] | several | - | SLC16A8 or SLC16A6 or SLC16A7 or SLC16A3 or SLC16A1 or SLC16A4 or SLC16A5 | 12739169 Closed in the default model.
MAR06004 | acetoacetate [extracellular] + L-lactate [cytosol] <=> acetoacetate [cytosol] + L-lactate [extracellular] | several | - | SLC16A8 or SLC16A6 or SLC16A7 or SLC16A3 or SLC16A1 or SLC16A4 or SLC16A5 | 12739169
MAR06003 | acetoacetate [cytosol] + propanoate [extracellular] => acetoacetate [extracellular] + propanoate [cytosol] | several | - | SLC16A8 or SLC16A6 or SLC16A7 or SLC16A3 or SLC16A1 or SLC16A4 or SLC16A5 | 12739169 Closed in the default model.
MAR06025 | acetoacetate [extracellular] + AKG [cytosol] => acetoacetate [cytosol] + AKG [extracellular] | several | - | SLC16A8 or SLC16A6 or SLC16A7 or SLC16A3 or SLC16A1 or SLC16A4 or SLC16A5 | 12739169 Closed in the default model.
MAR06005 | acetoacetate [cytosol] + retinoate [extracellular] => acetoacetate [extracellular] + retinoate [cytosol] | several | - | SLC16A8 or SLC16A6 or SLC16A7 or SLC16A3 or SLC16A1 or SLC16A4 or SLC16A5 | 12739169 Closed in the default model.
MAR06047 | (R)-3-hydroxybutanoate [cytosol] + acetoacetate [extracellular] => (R)-3-hydroxybutanoate [extracellular] + acetoacetate [cytosol] | several | - | SLC16A8 or SLC16A6 or SLC16A7 or SLC16A3 or SLC16A1 or SLC16A4 or SLC16A5 | 12739169 Closed in the default model.
MAR06046 | acetoacetate [cytosol] + butyrate [extracellular] => acetoacetate [extracellular] + butyrate [cytosol] | several | - | SLC16A8 or SLC16A6 or SLC16A7 or SLC16A3 or SLC16A1 or SLC16A4 or SLC16A5 | 12739169 Closed in the default model.
MAR06043 | butyrate [cytosol] + propanoate [extracellular] <=> butyrate [extracellular] + propanoate [cytosol] | several | - | SLC16A8 or SLC16A6 or SLC16A7 or SLC16A3 or SLC16A1 or SLC16A4 or SLC16A5 | 12739169
MAR06027 | AKG [cytosol] + butyrate [extracellular] => AKG [extracellular] + butyrate [cytosol] | several | - | SLC16A8 or SLC16A6 or SLC16A7 or SLC16A3 or SLC16A1 or SLC16A4 or SLC16A5 | 12739169 Closed in the default model.
MAR05992 | AKG [extracellular] + 3 Na+ [extracellular] => AKG [cytosol] + 3 Na+ [cytosol] | several | - | SLC13A3 | 12739168, 12915942 Closed in the default model.
MAR06023 | AKG [cytosol] + formate [extracellular] => AKG [extracellular] + formate [cytosol] | several | - | SLC16A8 or SLC16A6 or SLC16A7 or SLC16A3 or SLC16A1 or SLC16A4 or SLC16A5 | 12739169 Closed in the default model.
MAR06029 | (R)-3-hydroxybutanoate [cytosol] + AKG [extracellular] => (R)-3-hydroxybutanoate [extracellular] + AKG [cytosol] | several | - | SLC16A8 or SLC16A6 or SLC16A7 or SLC16A3 or SLC16A1 or SLC16A4 or SLC16A5 | 12739169 Closed in the default model.
MAR06024 | AKG [cytosol] + propanoate [extracellular] => AKG [extracellular] + propanoate [cytosol] | several | - | SLC16A8 or SLC16A6 or SLC16A7 or SLC16A3 or SLC16A1 or SLC16A4 or SLC16A5 | 12739169 Closed in the default model.
MAR06030 | 2-hydroxybutyrate [cytosol] + AKG [extracellular] => 2-hydroxybutyrate [extracellular] + AKG [cytosol] | several | - | SLC16A8 or SLC16A6 or SLC16A7 or SLC16A3 or SLC16A1 or SLC16A4 or SLC16A5 | 12739169 Closed in the default model.
MAR06026 | AKG [cytosol] + L-lactate [extracellular] => AKG [extracellular] + L-lactate [cytosol] | several | - | SLC16A8 or SLC16A6 or SLC16A7 or SLC16A3 or SLC16A1 or SLC16A4 or SLC16A5 | 12739169 Closed in the default model.
MAR09576: Transport of Kynurenic Acid | AKG [cytosol] + 4-hydroxy-2-quinolinecarboxylic acid [extracellular] <=> 4-hydroxy-2-quinolinecarboxylic acid [cytosol] + AKG [extracellular] | several | - | SLC22A8 or SLC22A6 | -
MAR09967: Transport of 2-Oxoadipate by Alpha-Ketoglutarate Antiport | 2-oxoadipate [cytosol] + AKG [extracellular] => AKG [cytosol] + 2-oxoadipate [extracellular] | several | 3.1.1.4 | - | - Closed in the default model.
MAR06028 | AKG [cytosol] + retinoate [extracellular] => AKG [extracellular] + retinoate [cytosol] | several | - | SLC16A8 or SLC16A6 or SLC16A7 or SLC16A3 or SLC16A1 or SLC16A4 or SLC16A5 | 12739169 Closed in the default model.
MAR11223: Transport of Homovanillate by Oat3 | AKG [extracellular] + homovanillate [cytosol] <=> AKG [cytosol] + homovanillate [extracellular] | several | - | SLC22A8 | 11967025, 12679720, 21865262
MAR09623 | AKG [cytosol] + dehydroepiandrosterone sulfate [extracellular] => AKG [extracellular] + dehydroepiandrosterone sulfate [cytosol] | several | - | SLC22A7 or SLC22A11 | -
MAR11518: Transport of 3-Hydroxy-Glutarate, Extracellular, Antiport | AKG [extracellular] + 3-Hydroxy-Glutarate [cytosol] <=> AKG [cytosol] + 3-Hydroxy-Glutarate [extracellular] | several | - | SLC22A8 | -
MAR09624 | AKG [cytosol] + estrone 3-sulfate [extracellular] => AKG [extracellular] + estrone 3-sulfate [cytosol] | several | - | SLC22A7 or SLC22A11 | - Closed in the default model.
MAR11731: Transport of 2-Hydroxy-Glutarate, Extracellular, Antiport | AKG [extracellular] + 2-Hydroxy-Glutarate [cytosol] => AKG [cytosol] + 2-Hydroxy-Glutarate [extracellular] | several | - | SLC22A8 | - Closed in the default model.
MAR04851 | AKG [cytosol] + succinate [mitochondria] <=> AKG [mitochondria] + succinate [cytosol] | several | - | SLC25A10 | 14598172, 17173541, 18406340, 10585886, 4424886, 4441366, 5099217, 8329439
MAR04852 | AKG [cytosol] + malate [mitochondria] <=> AKG [mitochondria] + malate [cytosol] | several | - | SLC25A11 | 14598172, 17173541, 18406340, 10585886, 4424886, 4441366, 5099217, 8329439
MAR06286 | AKG [mitochondria] + citrate [cytosol] + H+ [cytosol] => AKG [cytosol] + citrate [mitochondria] + H+ [mitochondria] | several | - | SLC25A1 | 14598172
MAR06330 | AKG [cytosol] + Pi [mitochondria] => AKG [mitochondria] + Pi [cytosol] | several | - | SLC25A10 | 14598172, 10585886, 4424886, 4441366, 5099217, 8329439
MAR06289 | AKG [mitochondria] + H+ [cytosol] + isocitrate [cytosol] => AKG [cytosol] + H+ [mitochondria] + isocitrate [mitochondria] | several | - | SLC25A1 | 14598172
MAR00713 | AKG [cytosol] + isocitrate [peroxisome] => AKG [peroxisome] + isocitrate [cytosol] | several | - | HIF1A | 16919238, 14598172, 18406340, 8132483, 16919238, 17173541
MAR07797 | AKG [cytosol] <=> AKG [peroxisome] | several | - | - | -
MAR04972 | citrate [cytosol] + isocitrate [mitochondria] <=> citrate [mitochondria] + isocitrate [cytosol] | several | - | SLC25A1 | 14598172
MAR04964 | citrate [mitochondria] + H+ [mitochondria] + malate [cytosol] => citrate [cytosol] + H+ [cytosol] + malate [mitochondria] | several | - | SLC25A1 | 14598172, 18406340, 8132483, 16919238, 17173541
MAR04971 | citrate [mitochondria] + PEP [cytosol] <=> citrate [cytosol] + PEP [mitochondria] | several | - | SLC25A1 | 14598172
MAR06276 | cis-aconitate [cytosol] + citrate [mitochondria] <=> cis-aconitate [mitochondria] + citrate [cytosol] | several | - | SLC25A1 | 14598172
MAR06277 | cis-aconitate [cytosol] + isocitrate [mitochondria] <=> cis-aconitate [mitochondria] + isocitrate [cytosol] | several | - | SLC25A1 | 14598172
MAR06298 | cis-aconitate [mitochondria] + PEP [cytosol] <=> cis-aconitate [cytosol] + PEP [mitochondria] | several | - | SLC25A1 | 14598172
MAR06293 | AKG [mitochondria] + cis-aconitate [cytosol] + H+ [cytosol] => AKG [cytosol] + cis-aconitate [mitochondria] + H+ [mitochondria] | several | - | SLC25A1 | 14598172
MAR02303: Mitochondrial Carrier (Mc) Tcdb:2.A.29.7.2 | AKG [cytosol] + isocitrate [mitochondria] <=> AKG [mitochondria] + isocitrate [cytosol] | several | - | SLC25A1 | 14598172, 16919238, 17173541, 18406340, 8132483
MAR02405: Mitochondrial Carrier (Mc) Tcdb:2.A.29.7.2 | AKG [cytosol] + citrate [mitochondria] <=> AKG [mitochondria] + citrate [cytosol] | several | - | SLC25A1 | 14598172, 16919238, 17173541, 18406340, 8132483
MAR02416: Mitochondrial Carrier (Mc) Tcdb:2.A.29.7.2 | AKG [cytosol] + cis-aconitate [mitochondria] <=> AKG [mitochondria] + cis-aconitate [cytosol] | several | - | SLC25A1 | 14598172, 16919238, 17173541, 18406340, 8132483
MAR06294 | cis-aconitate [cytosol] + H+ [cytosol] + succinate [mitochondria] => cis-aconitate [mitochondria] + H+ [mitochondria] + succinate [cytosol] | several | - | SLC25A1 | 14598172
MAR02418: Mitochondrial Carrier (Mc) Tcdb:2.A.29.7.2 | cis-aconitate [mitochondria] + succinate [cytosol] <=> cis-aconitate [cytosol] + succinate [mitochondria] | several | - | SLC25A1 | 14598172, 16919238, 17173541, 18406340, 8132483
MAR06295 | cis-aconitate [cytosol] + H+ [cytosol] + malate [mitochondria] => cis-aconitate [mitochondria] + H+ [mitochondria] + malate [cytosol] | several | - | SLC25A1 | 14598172
MAR02420: Mitochondrial Carrier (Mc) Tcdb:2.A.29.7.2 | cis-aconitate [mitochondria] + malate [cytosol] <=> cis-aconitate [cytosol] + malate [mitochondria] | several | - | SLC25A1 | 14598172, 16919238, 17173541, 18406340, 8132483
MAR06296 | cis-aconitate [cytosol] + H+ [cytosol] + oxalate [mitochondria] => cis-aconitate [mitochondria] + H+ [mitochondria] + oxalate [cytosol] | several | - | SLC25A1 | 14598172
MAR02422: Mitochondrial Carrier (Mc) Tcdb:2.A.29.7.2 | cis-aconitate [mitochondria] + oxalate [cytosol] <=> cis-aconitate [cytosol] + oxalate [mitochondria] | several | - | SLC25A1 | 14598172, 16919238, 17173541, 18406340, 8132483
MAR09928: Transport of Cis-Aconitate, Extracellular | cis-aconitate [cytosol] + 3 Na+ [cytosol] => 3 Na+ [extracellular] + cis-aconitate [extracellular] | several | - | - | - Closed in the default model.
MAR06288 | citrate [cytosol] + H+ [cytosol] + oxalate [mitochondria] => citrate [mitochondria] + H+ [mitochondria] + oxalate [cytosol] | several | - | SLC25A1 | 14598172
MAR04957 | citrate [mitochondria] => citrate [cytosol] | several | - | - | - Closed in the default model.
MAR06287 | citrate [cytosol] + H+ [cytosol] + succinate [mitochondria] => citrate [mitochondria] + H+ [mitochondria] + succinate [cytosol] | several | - | SLC25A1 | 14598172
MAR00125: Citrate Transport, Mitochondrial | citrate [cytosol] + malate [mitochondria] <=> citrate [mitochondria] + malate [cytosol] | several | 4.2.1.56 | SLC25A1 | 14598172
MAR02220: Mitochondrial Carrier (Mc) Tcdb:2.A.29.7.2 | citrate [cytosol] + succinate [mitochondria] <=> citrate [mitochondria] + succinate [cytosol] | several | - | SLC25A1 | 14598172, 16919238, 17173541, 18406340, 8132483
MAR02406: Mitochondrial Carrier (Mc) Tcdb:2.A.29.7.2 | citrate [mitochondria] + oxalate [cytosol] <=> citrate [cytosol] + oxalate [mitochondria] | several | - | SLC25A1 | 14598172, 16919238, 17173541, 18406340, 8132483
MAR06292 | H+ [cytosol] + isocitrate [cytosol] + oxalate [mitochondria] => H+ [mitochondria] + isocitrate [mitochondria] + oxalate [cytosol] | several | - | SLC25A1 | 14598172
MAR06297 | isocitrate [mitochondria] + PEP [cytosol] <=> isocitrate [cytosol] + PEP [mitochondria] | several | - | SLC25A1 | 14598172
MAR06290 | H+ [cytosol] + isocitrate [cytosol] + succinate [mitochondria] => H+ [mitochondria] + isocitrate [mitochondria] + succinate [cytosol] | several | - | SLC25A1 | 14598172
MAR02216: Mitochondrial Carrier (Mc) Tcdb:2.A.29.7.2 | isocitrate [mitochondria] + malate [cytosol] <=> isocitrate [cytosol] + malate [mitochondria] | several | - | SLC25A1 | 14598172, 16919238, 17173541, 18406340, 8132483
MAR06291 | H+ [cytosol] + isocitrate [cytosol] + malate [mitochondria] => H+ [mitochondria] + isocitrate [mitochondria] + malate [cytosol] | several | - | SLC25A1 | 14598172
MAR02413: Mitochondrial Carrier (Mc) Tcdb:2.A.29.7.2 | isocitrate [mitochondria] + succinate [cytosol] <=> isocitrate [cytosol] + succinate [mitochondria] | several | - | SLC25A1 | 14598172, 16919238, 17173541, 18406340, 8132483
MAR06986 | isocitrate [cytosol] <=> isocitrate [peroxisome] | several | - | - | -
MAR02414: Mitochondrial Carrier (Mc) Tcdb:2.A.29.7.2 | isocitrate [mitochondria] + oxalate [cytosol] <=> isocitrate [cytosol] + oxalate [mitochondria] | several | - | SLC25A1 | 14598172, 16919238, 17173541, 18406340, 8132483
MAR09831: Transport of Isocitrate | isocitrate [extracellular] <=> isocitrate [cytosol] | several | - | - | -
MAR04854 | fumarate [cytosol] + succinate [mitochondria] <=> fumarate [mitochondria] + succinate [cytosol] | several | - | SLC25A10 | 14598172, 17173541, 18406340, 10585886, 4424886, 4441366, 5099217, 8329439
MAR04855 | fumarate [cytosol] + malate [mitochondria] <=> fumarate [mitochondria] + malate [cytosol] | several | - | SLC25A11 | 14598172, 17173541, 18406340, 10585886, 4424886, 4441366, 5099217, 8329439
MAR06521 | fumarate [cytosol] + thiosulfate [mitochondria] <=> fumarate [mitochondria] + thiosulfate [cytosol] | several | - | SLC25A10 | -
MAR08741 | fumarate [cytosol] + sulfite [mitochondria] <=> fumarate [mitochondria] + sulfite [cytosol] | several | - | SLC25A10 | -
MAR08742 | fumarate [cytosol] + sulfate [mitochondria] <=> fumarate [mitochondria] + sulfate [cytosol] | several | - | SLC25A10 | -
MAR01913 | 2 ATP [cytosol] + 2 H2O [cytosol] + sulfate [cytosol] => 2 ADP [cytosol] + 2 H+ [cytosol] + 2 Pi [cytosol] + sulfate [extracellular] | several | - | - | 15297262 Closed in the default model.
MAR01914 | HCO3- [cytosol] + sulfate [extracellular] => HCO3- [extracellular] + sulfate [cytosol] | several | - | SLC26A3 or SLC26A8 or SLC26A1 or SLC26A7 or SLC26A2 or SLC26A9 or SLC26A11 | 12759755 Closed in the default model.
MAR06069 | HCO3- [cytosol] + lithocholate [extracellular] + S-glutathionyl-2-4-dinitrobenzene [cytosol] <=> HCO3- [extracellular] + lithocholate [cytosol] + S-glutathionyl-2-4-dinitrobenzene [extracellular] | several | - | SLCO1A2 and SLCO1B3 | 11076394, 11076396, 14579113
MAR06070 | HCO3- [cytosol] + lithocholate [extracellular] + S-glutathionyl-ethacrynic acid [cytosol] <=> HCO3- [extracellular] + lithocholate [cytosol] + S-glutathionyl-ethacrynic acid [extracellular] | several | - | SLCO1A2 and SLCO1B3 | 11076394, 11076396, 14579113
MAR06075 | glycolithocholate [extracellular] + HCO3- [cytosol] + S-glutathionyl-2-4-dinitrobenzene [cytosol] <=> glycolithocholate [cytosol] + HCO3- [extracellular] + S-glutathionyl-2-4-dinitrobenzene [extracellular] | several | - | SLCO1A2 and SLCO1B3 | 11076394, 11076396, 14579113
MAR06115 | HCO3- [cytosol] + S-glutathionyl-2-4-dinitrobenzene [cytosol] + triiodothyronine [extracellular] <=> HCO3- [extracellular] + S-glutathionyl-2-4-dinitrobenzene [extracellular] + triiodothyronine [cytosol] | several | - | SLCO1A2 and SLCO1B3 | 14579113, 11076396
MAR06125 | arachidonate [extracellular] + HCO3- [cytosol] + S-glutathionyl-ethacrynic acid [cytosol] <=> arachidonate [cytosol] + HCO3- [extracellular] + S-glutathionyl-ethacrynic acid [extracellular] | several | - | SLCO1B1 | 14579113, 11076396
MAR00411 | arachidonate [cytosol] + ATP [cytosol] + H2O [cytosol] => ADP [cytosol] + arachidonate [extracellular] + H+ [cytosol] + Pi [cytosol] | several | - | ABCA1 | 16858612
MAR00016 | 0.0001 (10Z)-heptadecenoic acid + 0.0023 (11Z,14Z)-eicosadienoic acid + 0.0003 (11Z,14Z,17Z)-eicosatrienoic acid + 0.0002 (13Z)-eicosenoic acid + 0.003 (13Z)-octadecenoic acid + 0.0001 (13Z,16Z)-docosadienoic acid + 0.0001 (4Z,7Z,10Z,13Z,16Z)-DPA + 0.0001 (6Z,9Z)-octadecadienoic acid + 0.0001 (6Z,9Z,12Z,15Z,18Z)-TPA + 0.0001 (6Z,9Z,12Z,15Z,18Z,21Z)-THA + 0.0001 (7Z)-octadecenoic acid + 0.0004 (7Z)-tetradecenoic acid + 0.0023 (9E)-tetradecenoic acid + 0.0001 (9Z,12Z,15Z,18Z)-TTA + 0.0001 (9Z,12Z,15Z,18Z,21Z)-TPA + 0.0001 10,13,16,19-docosatetraenoic acid + 0.0001 10,13,16-docosatriynoic acid + 0.0001 12,15,18,21-tetracosatetraenoic acid + 0.0001 13,16,19-docosatrienoic acid + 0.0045 7-palmitoleic acid + 0.0002 8,11-eicosadienoic acid + 0.001 9-eicosenoic acid + 0.0037 9-heptadecylenic acid + 0.0008 adrenic acid + 0.0051 arachidonate + 0.0002 behenic acid + 0.0001 cerotic acid + 0.0001 cis-cetoleic acid + 0.0002 cis-erucic acid + 0.0046 cis-gondoic acid + 0.0204 cis-vaccenic acid + 0.0012 DHA + 0.0021 dihomo-gamma-linolenate + 0.0009 DPA + 0.0009 eicosanoate + 0.0001 elaidate + 0.0009 EPA + 0.0005 gamma-linolenate + 0.0001 henicosanoic acid + 0.0061 lauric acid + 0.0001 lignocerate + 0.1573 linoleate + 0.0073 linolenate + 0.0001 margaric acid + 0.0001 mead acid + 0.035 myristic acid + 0.0001 nervonic acid + 0.0001 nonadecylic acid + 0.383 oleate + 0.0004 omega-3-arachidonic acid + 0.2478 palmitate + 0.0395 palmitolate + 0.0039 pentadecylic acid + 0.0001 physeteric acid + 0.0613 stearate + 0.0001 stearidonic acid + 0.0001 tricosanoic acid + 0.0001 tridecylic acid + 0.0001 ximenic acid => NEFA blood pool out | extracellular | - | - | - Closed in the default model.
MAR00408 | arachidonate [extracellular] => arachidonate [cytosol] | several | - | SLC27A6 or FABP3 or SLC27A1 or CD36 or SLC27A3 or FABP2 or FABP1 or FABP7 or FABP5 or SLC27A4 or FABP6 or FABP4 or FABP12 or FABP9 | 12883891, 12856180, 11023036, 1554704, 18021224, 4553030, 793184, 8725559, 8781017, 12739169 Closed in the default model.
MAR00984 | arachidonate [cytosol] => arachidonate [nucleus] | several | - | - | - Closed in the default model.